['Folate cycle'] in an organism or community that the file does not name
Subsystem of Empty model structure (CompBtBs/COBRAxy), a genome-scale metabolic model of an organism or community that the file does not name. It holds 19 reactions and 13 genes.

1. TransportFormate (FORtm)
   formatem [mitochondrium] <=> formatec [cytosol]

2. cMTHFD1 (FTHFLi), EC 6.3.4.3
   ATPc + formatec + THFc => 10formylTHFc + ADPc + Pic  (cytosol)
   Genes: G_HGNC:7432

3. cMTHFD2 (FTHFDH), EC 1.5.1.6
   10formylTHFc + H2Oc + NADPc => CO2c + Hc + NADPHc + THFc  (cytosol)
   Genes: G_HGNC:26777 or G_HGNC:3978

4. MTHFR (MTHFR3), EC 1.5.1.20
   2 Hc + 5_10methyleneTHFc + NADPHc => 5methylTHFc + NADPc  (cytosol)
   Genes: G_HGNC:7436

5. Dm5methylTHF (5MTHFt)
   5methylTHFc [cytosol] => 5methylTHFx [extracellular]
   Genes: G_HGNC:3791 or G_HGNC:3795

6. cDHFR2 (DHFR), EC 1.5.1.3
   dihydrofolatec + Hc + NADPHc <=> NADPc + THFc  (cytosol)
   Genes: G_HGNC:2861

7. cMTHFD3 (MTHFC), EC 1.5.1.15, 3.5.4.9
   10formylTHFc + Hc <=> H2Oc + 5_10methenylTHFc  (cytosol)
   Genes: G_HGNC:7432

8. cMTHFD4 (MTHFD), EC 1.5.1.5
   5_10methenylTHFc + NADPHc => 5_10methyleneTHFc + NADPc  (cytosol)
   Genes: G_HGNC:7432 or G_HGNC:7436

9. mlthf Transport (MLTHFtm)
   5_10methyleneTHFc [cytosol] <=> 5_10methyleneTHFm [mitochondrium]

10. mMTHFD3 (MTHFDm), EC 1.5.1.5
   5_10methenylTHFm + NADPHm <=> 5_10methyleneTHFm + NADPm  (mitochondrium)
   Genes: G_HGNC:7434 or G_HGNC:7432

11. cMTHFD5 (MTHFD2i), EC 1.5.1.15
   5_10methenylTHFc + NADHc <=> 5_10methyleneTHFc + NADc  (cytosol)
   Genes: G_HGNC:7434 or G_HGNC:31865

12. Formimidoyltransferase cyclodeaminase reversible (FTCD), EC 4.3.1.4
   5forthfc + 2 Hc => 5_10methenylTHFc + NH3c  (cytosol)
   Genes: G_HGNC:3974

13. cDHFR1 (FOLR2), EC 1.5.1.3
   folatec + NADPHc => dihydrofolatec + NADPc  (cytosol)
   Genes: G_HGNC:2861

14. ExFolate (r0963)
   folatex [extracellular] => folatec [cytosol]
   Genes: G_HGNC:3791 or G_HGNC:3795 or G_HGNC:3793

15. Transport_folate (r0962)
   folatec [cytosol] => folatem [mitochondrium]
   Genes: G_HGNC:29683

16. DHFRL1 DHFR 5 (r0514), EC 1.5.1.3
   folatem + NADPHm => dihydrofolatem + NADPm  (mitochondrium)
   Genes: G_HGNC:2861

17. DHFRL1 DHFR 6 (DHFRim), EC 1.5.1.3
   dihydrofolatem + Hm + NADPHm => NADPm + THFm  (mitochondrium)
   Genes: G_HGNC:2861

18. mMTHFD1 (FTHFLmi), EC 6.3.4.3
   ATPm + formatem + THFm => 10formylTHFm + ADPm + Pim  (mitochondrium)
   Genes: G_HGNC:7432 or G_HGNC:21055

19. mMTHFD2 (MTHFCm), EC 1.5.1.15, 3.5.4.9
   10formylTHFm + Hm <=> H2Om + 5_10methenylTHFm  (mitochondrium)
   Genes: G_HGNC:7434